KBase model GCF_001693675.1: Pantothenate and CoA biosynthesis
Organism: Streptomyces clavuligerus
11 reactions and 11 genes.
The model file names no subsystems; reactions are grouped by the subsystem or pathway that their identifiers have in BiGG, VMH, KEGG or MetaCyc, so a group may be only a fragment of its pathway.

1. CoA:apo-[acyl-carrier-protein] pantetheinephosphotransferase (rxn06023_c0), EC 2.7.8.-, 2.7.8.7
   CoA + apo-ACP <=> Adenosine 3-5-bisphosphate + ACP  (cytosol)
   Genes: BB341_RS10320

2. ATP:pantothenate 4'-phosphotransferase (rxn12510_c0), EC 2.7.1.33
   ATP + PAN <=> ADP + H+ + 4-phosphopantothenate  (cytosol)
   Genes: BB341_RS16460 or BB341_RS10330

3. (R)-4'-Phosphopantothenate:L-cysteine ligase (rxn09177_c0), EC 6.3.2.5
   CTP + L-Cysteine + 4-phosphopantothenate => PPi + CMP + 2 H+ + (R)-4'-Phosphopantothenoyl-L-cysteine  (cytosol)
   Genes: BB341_RS02635 and BB341_RS24425

4. N-[(R)-4'-Phosphopantothenoyl]-L-cysteine carboxy-lyase (rxn02341_c0), EC 4.1.1.36
   H+ + (R)-4'-Phosphopantothenoyl-L-cysteine => CO2 + Phosphopantetheine  (cytosol)
   Genes: BB341_RS02635 and BB341_RS24425

5. ATP:pantetheine-4'-phosphate adenylyltransferase (rxn02175_c0), EC 2.7.7.3
   ATP + Phosphopantetheine <=> PPi + Dephospho-CoA  (cytosol)
   Genes: BB341_RS06325

6. ATP:dephospho-CoA 3'-phosphotransferase (rxn00100_c0), EC 2.7.1.24
   ATP + Dephospho-CoA => ADP + CoA + H+  (cytosol)
   Genes: BB341_RS22160

7. (R)-4'-Phosphopantothenate:L-cysteine ligase (rxn12512_c0), EC 6.3.2.5, 6.3.2.51
   ATP + L-Cysteine + 4-phosphopantothenate => PPi + AMP + 2 H+ + (R)-4'-Phosphopantothenoyl-L-cysteine  (cytosol)
   Genes: BB341_RS02635 and BB341_RS24425

8. (R)-Pantoate:NADP+ 2-oxidoreductase (rxn01790_c0), EC 1.1.1.169
   NADP + Pantoate <=> NADPH + H+ + 2-Dehydropantoate  (cytosol)
   Genes: BB341_RS06705

9. 5,10-Methylenetetrahydrofolate:3-methyl-2-oxobutanoate hydroxymethyltransferase (rxn00912_c0), EC 2.1.2.11
   H2O + 3-Methyl-2-oxobutanoate + 5-10-Methylenetetrahydrofolate <=> Tetrahydrofolate + 2-Dehydropantoate  (cytosol)
   Genes: BB341_RS20770

10. 2,3-Dihydroxy-3-methylbutanoate:NADP+ oxidoreductase (isomerizing) (rxn02186_c0), EC 1.1.1.86
   NADPH + H+ + ALCTT <=> NADP + 2,3-Dihydroxy-isovalerate  (cytosol)
   Genes: BB341_RS06705

11. 2,3-Dihydroxy-3-methylbutanoate hydro-lyase (rxn00898_c0), EC 4.2.1.9
   2,3-Dihydroxy-isovalerate => H2O + 3-Methyl-2-oxobutanoate  (cytosol)
   Genes: BB341_RS16575 and BB341_RS22580